Fructose and mannose metabolism in an organism or community that the file does not name
Subsystem of ModelinRefCondition_gtp_c (bgoli/cbmpy-dev), a genome-scale metabolic model of an organism or community that the file does not name. It holds 3 reactions.
The model file names no subsystems; reactions are grouped by the subsystem or pathway that their identifiers have in BiGG, VMH, KEGG or MetaCyc, so a group may be only a fragment of its pathway.

1. GDP-L-fucose synthase (GFUCS), EC 1.1.1.271
   H+ + NADPH + GDP-4-dehydro-6-deoxy-D-mannose → NADP+ + GDP-L-fucose  (cytosol)

2. D-Fructose 1-phosphate D-glyceraldehyde-3-phosphate-lyase (FBA2), EC 4.1.2.13
   D-Fructose 1-phosphate ⇌ D-Glyceraldehyde + Dihydroxyacetone phosphate  (cytosol)

3. mannose-1-phosphate guanylyltransferase (MAN1PT), EC 2.7.7.13
   H+ + GTP + D-Mannose 1-phosphate → Diphosphate + GDP-D-mannose  (cytosol)